Lysine degradation in Streptococcus pneumoniae serotype 19F (strain G54)
Subsystem of Path2Models BMID000000140960, a genome-scale metabolic model of Streptococcus pneumoniae serotype 19F (strain G54). It holds 3 reactions and 3 genes.
The model assigns no subsystems; reactions are grouped by the KEGG pathway of their KEGG reaction, so a group may be only a fragment of its pathway. Arrows are two-way because the pipeline did not curate directions.

reaction | equation | compartment | EC | gene rule | PMID
MNXR4761_i: N6-(L-1,3-Dicarboxypropyl)-L-lysine:NAD+ oxidoreductase (L-lysine-forming) | H2O + L-saccharopine + NAD(+) <=> H(+) + NADH(2-) + 2-oxoglutarate + L-lysinium(1+) | intracellular | 1.5.1.7 | SPG_0845 or MetaCyc_GCA3_845_MONOMER | -
MNXR4762_i: N6-(L-1,3-Dicarboxypropyl)-L-lysine:NADP+ oxidoreductase (L-lysine-forming) | H2O + L-saccharopine + NADP(+) <=> H(+) + 2-oxoglutarate + NADPH + L-lysinium(1+) | intracellular | 1.5.1.7, 1.5.1.8 | SPG_0845 | -
MNXR1863_i: (S)-3-Hydroxybutanoyl-CoA hydro-lyase | H2O + crotonoyl-CoA(4-) <=> (S)-3-hydroxybutanoyl-CoA(4-) | intracellular | 4.2.1.-, 4.2.1.116, 4.2.1.17, 4.2.1.55 | MetaCyc_GCA3_381_MONOMER | -